Nucleotides in an organism or community that the file does not name
Subsystem of SRR9220406.asm1 (Gibbons-Lab/2021_microbiome_course_data), a genome-scale metabolic model of an organism or community that the file does not name. It holds 7 reactions and 7 genes.
The model file names no subsystems; reactions are grouped by the subsystem or pathway that their identifiers have in BiGG, VMH, KEGG or MetaCyc, so a group may be only a fragment of its pathway.

1. Adenylate kinase (d form)
   DAMP + DATP <=> 2 DADP  (cytosol)
   Genes: k141_187_20
   MetaNetX MNXR95454

2. 3'-Phospho-5'-adenylyl sulfate 3'-phosphohydrolase, EC 3.1.3.7
   H2O + 3'-Phosphoadenylyl sulfate => Adenosine 5'-phosphosulfate + Phosphate  (cytosol)
   Genes: k141_47_54
   KEGG R00508; MetaNetX MNXR96322

3. Adenylate kinase
   CMP + CTP <=> 2 CDP  (cytosol)
   Genes: k141_187_20
   MetaNetX MNXR96876

4. Adenylate kinase
   CTP + DCMP <=> CDP + DCDP  (cytosol)
   Genes: k141_187_20
   MetaNetX MNXR97054

5. Nucleoside-diphosphatase (dUDP), EC 3.6.1.23
   DUDP + H2O => DUMP + H+ + Phosphate  (cytosol)
   Genes: k141_137_17
   MetaNetX MNXR101932

6. Nucleoside-diphosphate kinase (ATP dIDP), EC 2.7.4.6
   ATP + DIDP; 2'-deoxyinosine-5'-diphosphate(3-) <=> ADP + DITP(4-)  (cytosol)
   Genes: k141_1_70
   Rhea 30939, 30940; KEGG R03530; MetaNetX MNXR101934

7. Sulfate adenylyltransferase, EC 2.7.7.4
   ATP + H+ + Sulfate => Adenosine 5'-phosphosulfate + Diphosphate  (cytosol)
   Genes: k141_106_249 or (k141_106_247 and k141_106_248)
   Rhea 18133, 18134; KEGG R00529; MetaNetX MNXR104240